# Leucine Biosynthesis (SMP0395227)

Organism: [Clostridium] symbiosum ATCC 14940
Category: Metabolite Pathway / Metabolic
Propagated by homology from SMP0000831

## Summary
Leucine biosynthesis involves a five-step conversion process starting with the valine precursor 2-keto-isovalerate interacting with acetyl-CoA and water through a 2-isopropylmalate synthase resulting in Coenzyme A, hydrogen Ion and 2-isopropylmalic acid. The latter compound reacts with isopropylmalate isomerase which dehydrates the compound resulting in a Isopropylmaleate. This compound reacts with water through a isopropylmalate isomerase resulting in 3-isopropylmalate. This compound interacts with a NAD-driven D-malate / 3-isopropylmalate dehydrogenase results in 2-isopropyl-3-oxosuccinate. This compound interacts spontaneously with hydrogen resulting in the release of carbon dioxide and ketoleucine. Ketoleucine interacts in a reversible reaction with L-glutamic acid through a branched-chain amino-acid aminotransferase resulting in Oxoglutaric acid and L-leucine. L-leucine can then be exported outside the cytoplasm through a transporter: L-amino acid efflux transporter. In the final step, ketoleucine can be catalyzed to form L-leucine by branched-chain amino-acid aminotransferase (IlvE) and tyrosine aminotransferase (TryB). L-Glutamic acid can also be transformed into oxoglutaric acid by these two enzymes. Tyrosine aminotransferase can be suppressed by lecuine, and inhibited by 2-keto-isovarlerate and its end product, tyrosine. 2-ketoisocaproate can not be introduced if 2-keto-isovarlerate inhibit TyrB and IlvE is absent.